946_or_mb1_mdr_rdr_dp_mb2_lib_bz_fix (JorgeAEP/JorgeEspejel_MasterThesis): Pyrimidine metabolism
Organism: an organism or community that the file does not name
3 reactions and 4 genes.
The model file names no subsystems; reactions are grouped by the subsystem or pathway that their identifiers have in BiGG, VMH, KEGG or MetaCyc, so a group may be only a fragment of its pathway.

1. DCMP deaminase (DCMPDA), EC 3.5.4.12
   DCMP + H2O + H+ -> DUMP + Ammonium  (cytosol)
   Genes: DJGOON_06357
   Rhea 22924, 22925; KEGG R01663; MetaNetX MNXR97185

2. DCTP deaminase (DCTPD2), EC 3.5.4.13
   CTP + H2O + H+ -> Ammonium + UTP  (cytosol)
   Genes: DJGOON_05671
   Rhea 30335, 30336; KEGG R00568; MetaNetX MNXR97202

3. Dihydropyrimidinase (DHPD), EC 3.5.2.2
   5,6-dihydrouracil + H2O -> N-Carbamoyl-beta-alanine + H+  (cytosol)
   Genes: DJGOON_06082 or DJGOON_00370
   Rhea 16121, 16122; KEGG R02269; MetaNetX MNXR97432